One subsystem of EMBL GEMs Propionibacterium acnes KPA171202, a genome-scale metabolic model of Propionibacterium acnes KPA171202: 110 reactions and 92 genes.
The model file names no subsystems; reactions are grouped by the subsystem or pathway that their identifiers have in BiGG, VMH, KEGG or MetaCyc, so a group may be only a fragment of its pathway.

reaction | equation | compartment | EC | gene rule | PMID
4-aminobenzoate synthase | 4-amino-4-deoxychorismate => 4-Aminobenzoate + H+ + Pyruvate | cytosol | 4.1.3.38 | WP_002517973.1 or WP_011184019.1 | -
Dihydropteroate synthase | 4-Aminobenzoate + 6-hydroxymethyl-dihydropterin pyrophosphate => Dihydropteroate + Diphosphate | cytosol | 2.5.1.15 | WP_002517047.1 | -
Dihydrofolate synthase | ATP + Dihydropteroate + L-Glutamate => ADP + 7,8-Dihydrofolate + H+ + Phosphate | cytosol | 6.3.2.17 | WP_002513866.1 | -
Dihydrofolate reductase | 7,8-Dihydrofolate + H+ + NADPH <=> NADP+ + 5,6,7,8-Tetrahydrofolate | cytosol | 1.5.1.3 | WP_002522165.1 | -
1-deoxy-D-xylulose 5-phosphate synthase | Glyceraldehyde 3-phosphate + H+ + Pyruvate => CO2 + 1-deoxy-D-xylulose 5-phosphate | cytosol | 2.2.1.7 | WP_002518991.1 | -
1-deoxy-D-xylulose reductoisomerase | 1-deoxy-D-xylulose 5-phosphate + H+ + NADPH => 2-C-methyl-D-erythritol 4-phosphate + NADP+ | cytosol | 1.1.1.267 | WP_002518367.1 | -
2-C-methyl-D-erythritol 4-phosphate cytidylyltransferase | 2-C-methyl-D-erythritol 4-phosphate + CTP + H+ => 4-(cytidine 5'-diphospho)-2-C-methyl-D-erythritol + Diphosphate | cytosol | 2.7.7.60 | WP_002521161.1 | -
4-(cytidine 5'-diphospho)-2-C-methyl-D-erythritol kinase | 4-(cytidine 5'-diphospho)-2-C-methyl-D-erythritol + ATP => 2-phospho-4-(cytidine 5'-diphospho)-2-C-methyl-D-erythritol + ADP + H+ | cytosol | 2.7.1.148 | WP_002516739.1 | -
2-C-methyl-D-erythritol 2,4-cyclodiphosphate synthase | 2-phospho-4-(cytidine 5'-diphospho)-2-C-methyl-D-erythritol => 2-C-methyl-D-erythritol 2,4-cyclodiphosphate + CMP | cytosol | 4.6.1.12 | WP_032496488.1 | -
2C-methyl-D-erythritol 2,4 cyclodiphosphate dehydratase | 2-C-methyl-D-erythritol 2,4-cyclodiphosphate + NADH => 1-hydroxy-2-methyl-2-(E)-butenyl 4-diphosphate + H2O + NAD+ | cytosol | - | WP_011183869.1 | -
1-hydroxy-2-methyl-2-(E)-butenyl 4-diphosphate reductase (dmpp) | H+ + 1-hydroxy-2-methyl-2-(E)-butenyl 4-diphosphate + NADH => Dimethylallyl diphosphate + H2O + NAD+ | cytosol | 1.17.1.2 | WP_002515204.1 or WP_002516168.1 | -
Dimethylallyltranstransferase | Dimethylallyl diphosphate + Isopentenyl diphosphate => Geranyl diphosphate + Diphosphate | cytosol | 2.5.1.1 | WP_002513952.1 or WP_002515404.1 | -
Geranyltranstransferase | Geranyl diphosphate + Isopentenyl diphosphate => Farnesyl diphosphate + Diphosphate | cytosol | 2.5.1.10 | WP_002513952.1 or WP_002515120.1 or WP_002515404.1 | -
Octaprenyl pyrophosphate synthase | Farnesyl diphosphate + 5 Isopentenyl diphosphate => All-trans-Octaprenyl diphosphate + 5 Diphosphate | cytosol | 2.5.1.90 | WP_002515404.1 | -
1,4-dihydroxy-2-naphthoate octaprenyltransferase | 1,4-Dihydroxy-2-naphthoate + All-trans-Octaprenyl diphosphate => 2-Demethylmenaquinone 8 + CO2 + H+ + Diphosphate | cytosol | - | WP_002523398.1 | -
Isopentenyl-diphosphate D-isomerase | Isopentenyl diphosphate <=> Dimethylallyl diphosphate | cytosol | 5.3.3.2 | WP_002530756.1 | -
1-hydroxy-2-methyl-2-(E)-butenyl 4-diphosphate reductase (ipdp) | H+ + 1-hydroxy-2-methyl-2-(E)-butenyl 4-diphosphate + NADH => H2O + Isopentenyl diphosphate + NAD+ | cytosol | 1.17.1.2 | WP_002515204.1 or WP_002516168.1 | -
Pyridoxine 5'-phosphate synthase | 1-deoxy-D-xylulose 5-phosphate + NAD+ + O-Phospho-4-hydroxy-L-threonine => CO2 + H+ + 2 H2O + NADH + Pyridoxine 5'-phosphate + Phosphate | cytosol | - | WP_002531202.1 | -
Pyridoxine 5'-phosphate oxidase | O2 + Pyridoxine 5'-phosphate => Hydrogen peroxide + Pyridoxal 5'-phosphate | cytosol | 1.4.3.5 | WP_002514797.1 | -
D-alanine transaminase | D-Alanine + Pyridoxal 5'-phosphate => Pyridoxamine 5'-phosphate + Pyruvate | cytosol | - | WP_002517066.1 | -
Hypothetical enyme | H2O + Pyridoxamine 5'-phosphate => Phosphate + Pyridoxamine | cytosol | 3.1.3.74 | WP_002522034.1 | -
Pyridoxamine kinase | ATP + Pyridoxamine => ADP + H+ + Pyridoxamine 5'-phosphate | cytosol | 2.7.1.35 | - | -
Pyridoxamine 5'-phosphate oxidase | H2O + O2 + Pyridoxamine 5'-phosphate => Hydrogen peroxide + Ammonium + Pyridoxal 5'-phosphate | cytosol | 1.4.3.5 | WP_002514797.1 | -
Alanine transaminase | L-Alanine + Pyridoxal 5'-phosphate => Pyridoxamine 5'-phosphate + Pyruvate | cytosol | - | WP_002517066.1 | -
Pyridoxine 5-phosphate phosphatase | H2O + Pyridoxine 5'-phosphate => Phosphate + Pyridoxine | cytosol | 3.1.3.74 | WP_002517121.1 or WP_002522034.1 or WP_002524933.1 or WP_002530784.1 | -
Thiazole phosphate synthesis | ATP + L-Cysteine + 1-deoxy-D-xylulose 5-phosphate + L-Tyrosine => 4-Methyl-5-(2-phosphoethyl)-thiazole + L-Alanine + AMP + CO2 + H+ + H2O + Diphosphate + 4-Hydroxy-benzyl alcohol | cytosol | - | WP_002516648.1 or WP_002518806.1 | -
Thiamine-phosphate diphosphorylase | 2-Methyl-4-amino-5-hydroxymethylpyrimidine diphosphate + 4-Methyl-5-(2-phosphoethyl)-thiazole + H+ => Diphosphate + Thiamin monophosphate | cytosol | 2.5.1.3 | WP_002520990.1 or WP_002531442.1 | -
Thiamine-phosphate kinase | ATP + Thiamin monophosphate => ADP + Thiamine diphosphate | cytosol | 2.7.4.16 | WP_002515338.1 | -
2-oxoglutarate decarboxylase | 2-Oxoglutarate + H+ + Thiamine diphosphate => CO2 + Succinate semialdehyde-thiamin diphosphate anion | cytosol | 4.1.1.71 | WP_002519058.1 | -
2-succinyl-6-hydroxy-2,4-cyclohexadiene 1-carboxylate synthase | Isochorismate + Succinate semialdehyde-thiamin diphosphate anion => 2-Succinyl-6-hydroxy-2,4-cyclohexadiene-1-carboxylate + Pyruvate + Thiamine diphosphate | cytosol | - | WP_002519058.1 | -
O-succinylbenzoate-CoA synthase | 2-Succinyl-6-hydroxy-2,4-cyclohexadiene-1-carboxylate => H2O + O-Succinylbenzoate | cytosol | 4.2.1.113 | WP_002515608.1 | -
O-succinylbenzoate-CoA ligase | ATP + CoA + O-Succinylbenzoate => AMP + Diphosphate + O-Succinylbenzoyl-CoA | cytosol | 6.2.1.26 | WP_002533103.1 | -
Naphthoate synthase | O-Succinylbenzoyl-CoA => CoA + 1,4-Dihydroxy-2-naphthoate | cytosol | 4.1.3.36 | WP_002513816.1 | -
Biotin synthase | Dethiobiotin + 2 Sulfur <=> Biotin + Hydrogen sulfide | cytosol | 2.8.1.6 | WP_002531121.1 | -
Cobinamide adenyltransferase | ATP + Cobinamide + H+ <=> Adenosyl cobinamide + Inorganic triphosphate | cytosol | 2.5.1.17 | WP_002515069.1 | -
Cob(I)alamin adenosyltransferase | ATP + Cob(I)alamin + H+ <=> Adenosylcobalamin + Inorganic triphosphate | cytosol | 2.5.1.17 | WP_002515069.1 | -
Cobinamide adenyltransferase | ATP + Cobinamide + H2O => Adenosyl cobinamide + Phosphate + Diphosphate | cytosol | - | - | -
Cob(I)alamin adenosyltransferase | ATP + Cob(I)alamin + H2O => Adenosylcobalamin + Phosphate + Diphosphate | cytosol | 2.5.1.17 | - | -
3,4-Dihydroxy-2-butanone-4-phosphate synthase | D-Ribulose 5-phosphate => 3,4-dihydroxy-2-butanone 4-phosphate + Formate + H+ | cytosol | 4.1.99.12 | - | -
Riboflavin synthase | 4-(1-D-Ribitylamino)-5-aminouracil + 3,4-dihydroxy-2-butanone 4-phosphate => 6,7-Dimethyl-8-(1-D-ribityl)lumazine + 2 H2O + Phosphate | cytosol | 2.5.1.78 | WP_002516069.1 and WP_002519613.1 | -
Riboflavin synthase | 2 6,7-Dimethyl-8-(1-D-ribityl)lumazine => 4-(1-D-Ribitylamino)-5-aminouracil + Riboflavin | cytosol | 2.5.1.9 | WP_002516069.1 and WP_002519613.1 | -
Riboflavin kinase | ATP + Riboflavin => ADP + FMN + H+ | cytosol | 2.7.1.26 | WP_002516795.1 or WP_002518460.1 | -
FMN adenylyltransferase | ATP + FMN + H+ => FAD + Diphosphate | cytosol | 2.7.7.2 | WP_002518460.1 | -
FMN reductase | FMN + H+ + NADH => Reduced FMN + NAD+ | cytosol | 1.5.1.42 | WP_002530758.1 | -
2 3 dihydroxybenzoylserine hydrolase | 2,3-dihydroxybenzoylserine + H2O => 2,3-Dihydroxybenzoate + H+ + L-Serine | cytosol | - | - | -
2,3-dihydroxybenzoate adenylate synthase | 2,3-Dihydroxybenzoate + ATP + H+ => (2,3-Dihydroxybenzoyl)adenylate + Diphosphate | cytosol | 2.7.7.58 | - | -
Enterochelin synthase | 3 (2,3-Dihydroxybenzoyl)adenylate + 3 L-seryl-AMP => 6 AMP + Enterochelin + 9 H+ | cytosol | - | - | -
(L-seryl)adenylate synthase | ATP + H+ + L-Serine <=> Diphosphate + L-seryl-AMP | cytosol | - | WP_002524911.1 or WP_011183830.1 | -
Erythrose 4-phosphate dehydrogenase | D-Erythrose 4-phosphate + H2O + NAD+ <=> 4-Phospho-D-erythronate + 2 H+ + NADH | cytosol | 1.2.1.72 | WP_002513871.1 | -
Erythronate 4-phosphate (4per) dehydrogenase | 4-Phospho-D-erythronate + NAD+ <=> H+ + NADH + 2-Oxo-3-hydroxy-4-phosphobutanoate | cytosol | 1.1.1.290 | - | -
O-Phospho-4-hydroxy-L-threonine:2-oxoglutarate aminotransferase | L-Glutamate + 2-Oxo-3-hydroxy-4-phosphobutanoate <=> 2-Oxoglutarate + O-Phospho-4-hydroxy-L-threonine | cytosol | 2.6.1.52 | WP_002518785.1 | -
4-Hydroxy-L-threonine synthase | H2O + O-Phospho-4-hydroxy-L-threonine => 4-Hydroxy-L-threonine + Phosphate | cytosol | 4.2.3.1 | WP_002518907.1 | -
4-Hydroxy-L-threonine kinase | 4-Hydroxy-L-threonine + ATP => ADP + H+ + O-Phospho-4-hydroxy-L-threonine | cytosol | 2.7.1 | - | -
FAD reductase | FAD + H+ + NADH => FADH2 + NAD+ | cytosol | 1.5.1.45 | WP_014598829.1 | -
GDP diphosphokinase | ATP + GDP => AMP + H+ + Guanosine 3',5'-bis(diphosphate) | cytosol | 2.7.6.5 | - | -
Guanosine-3',5'-bis(diphosphate) 3'-diphosphatase | H2O + Guanosine 3',5'-bis(diphosphate) => GDP + Diphosphate | cytosol | 3.1.7.2 | WP_002516694.1 | -
Glutathione oxidoreductase | Oxidized glutathione + H+ + NADPH <=> 2 Reduced glutathione + NADP+ | cytosol | 1.8.1.7 | WP_002523368.1 or WP_002524688.1 | -
GTP cyclohydrolase I | GTP + H2O => 2-Amino-4-hydroxy-6-(erythro-1,2,3-trihydroxypropyl)dihydropteridine triphosphate + Formate + H+ | cytosol | 3.5.4.16 | WP_002517093.1 | -
Dihydroneopterin triphosphate pyrophosphatase | 2-Amino-4-hydroxy-6-(erythro-1,2,3-trihydroxypropyl)dihydropteridine triphosphate + H2O => Dihydroneopterin monophosphate + H+ + Diphosphate | cytosol | 3.6.1.67 | WP_002514996.1 or WP_032496322.1 | -
Dihydroneopterin monophosphate dephosphorylase | Dihydroneopterin monophosphate + H2O => Dihydroneopterin + Phosphate | cytosol | 3.6.1.- | WP_002517143.1 or WP_032496322.1 | -
Dihydroneopterin aldolase reversible | Dihydroneopterin <=> 6-hydroxymethyl dihydropterin + Glycolaldehyde | cytosol | 4.1.2.25 | WP_002517487.1 | -
6-hydroxymethyl-dihydropterin pyrophosphokinase | 6-hydroxymethyl dihydropterin + ATP => 6-hydroxymethyl-dihydropterin pyrophosphate + AMP + H+ | cytosol | 2.7.6.3 | WP_002517188.1 | -
GTP cyclohydrolase II (25drapp) | GTP + 3 H2O => 2,5-Diamino-6-(ribosylamino)-4-(3H)-pyrimidinone 5'-phosphate + Formate + 2 H+ + Diphosphate | cytosol | 3.5.4.25 | - | -
Diaminohydroxyphosphoribosylaminopryrimidine deaminase (25drapp) | 2,5-Diamino-6-(ribosylamino)-4-(3H)-pyrimidinone 5'-phosphate + H+ + H2O => 5-Amino-6-(5'-phosphoribosylamino)uracil + Ammonium | cytosol | 3.5.4.26 | WP_002531255.1 | -
5-amino-6-(5-phosphoribosylamino)uracil reductase | 5-Amino-6-(5'-phosphoribosylamino)uracil + H+ + NADPH => 5-Amino-6-(5'-phosphoribitylamino)uracil + NADP+ | cytosol | 1.1.1.193 | WP_002531255.1 | -
Pyrimidine phosphatase | 5-Amino-6-(5'-phosphoribitylamino)uracil + H2O => 4-(1-D-Ribitylamino)-5-aminouracil + Phosphate | cytosol | 3.1.3.- | - | -
GTP diphosphokinase | ATP + GTP => AMP + Guanosine 3'-diphosphate 5'-triphosphate + H+ | cytosol | 2.7.6.5 | WP_002517766.1 | -
Guanosine 3'-diphosphate 5'-triphosphate 3'-diphosphatase | Guanosine 3'-diphosphate 5'-triphosphate + H2O => GTP + Diphosphate | cytosol | 3.1.7.2 | WP_002516694.1 | -
Hydroxymethylpyrimidine kinase (ATP) | 4-Amino-5-hydroxymethyl-2-methylpyrimidine + ATP => 4-Amino-2-methyl-5-phosphomethylpyrimidine + ADP + H+ | cytosol | 2.7.1.49 | WP_002514713.1 or WP_060587473.1 | -
Phosphomethylpyrimidine kinase | 4-Amino-2-methyl-5-phosphomethylpyrimidine + ATP => 2-Methyl-4-amino-5-hydroxymethylpyrimidine diphosphate + ADP | cytosol | 2.7.4.7 | WP_002514713.1 or WP_060587473.1 | -
Isochorismate synthase | Chorismate <=> Isochorismate | cytosol | 5.4.4.2 | WP_002515532.1 or WP_002530655.1 | -
Lipoyl(octanoyl) transferase | H+ + Octanoyl-ACP (n-C8:0ACP) => Acyl carrier protein + Octanoate (protein bound) | cytosol | - | WP_002550686.1 | -
Lipoate synthase | [4Fe-4S] iron-sulfur cluster + 2 S-Adenosyl-L-methionine + H+ + NAD+ + Octanoate (protein bound) => [2Fe-2S] iron-sulfur cluster + 2 5'-Deoxyadenosine + 2 Fe2+ + Lipoate (protein bound) + 2 L-Methionine + NADH | cytosol | - | WP_002518265.1 | -
Biotin synthase | [2Fe-2S] iron-sulfur cluster + S-Adenosyl-L-methionine + Dethiobiotin => [2Fe-1S] desulfurated iron-sulfur cluster + Biotin + 5'-Deoxyadenosine + H+ + L-Methionine | cytosol | - | - | -
ISC [2Fe-2S] regeneration | [2Fe-1S] desulfurated iron-sulfur cluster + IscS with bound sulfur + IscU scaffold protein => 4 H+ + IscS sulfur acceptor protein + IscU with bound [2Fe-2S] cluster | cytosol | - | - | -
ISC Cysteine desulfuration | L-Cysteine + IscS sulfur acceptor protein => L-Alanine + IscS with bound sulfur | cytosol | - | WP_002524966.1 | -
ISC [2Fe-2S] Synthesis II | FADH2 + 2 Fe2+ + 2 IscS with bound sulfur + IscU with bound [2Fe-2S] cluster => FAD + 6 H+ + 2 IscS sulfur acceptor protein + IscU with two bound [2Fe-2S] clusters | cytosol | - | - | -
ISC [4Fe-4S] Reduction | FADH2 + 2 H+ + IscU with two bound [2Fe-2S] clusters => FAD + IscU with bound [4Fe-4S] cluster | cytosol | - | WP_002514359.1 | -
ISC [4Fe-4S] Transfer | 4 H+ + IscU with bound [4Fe-4S] cluster => [4Fe-4S] iron-sulfur cluster + IscU scaffold protein | cytosol | - | - | -
5'-deoxyadenosine nuclosidase | 5'-Deoxyadenosine + H2O => 5'-deoxyribose + Adenine | cytosol | - | WP_002518978.1 | -
Ferrochelatase | Fe2+ + Protoporphyrin => 2 H+ + Protoheme | cytosol | 4.99.1.1 | WP_002517081.1 | -
Sirohydrochlorin ferrochelatase | Fe2+ + Sirohydrochlorin => 3 H+ + Siroheme | cytosol | 4.99.1.4 | WP_002517252.1 | -
3-methyl-2-oxobutanoate hydroxymethyltransferase | 3-Methyl-2-oxobutanoate + H2O + 5,10-Methylenetetrahydrofolate => 2-Dehydropantoate + 5,6,7,8-Tetrahydrofolate | cytosol | 2.1.2.11 | - | -
2-dehydropantoate 2-reductase | 2-Dehydropantoate + H+ + NADPH => NADP+ + (R)-Pantoate | cytosol | 1.1.1.169 | WP_002516503.1 | -
Pantothenate synthase | Beta-Alanine + ATP + (R)-Pantoate => AMP + H+ + (R)-Pantothenate + Diphosphate | cytosol | 6.3.2.1 | WP_002516760.1 | -
Pantothenate kinase | ATP + (R)-Pantothenate => D-4'-Phosphopantothenate + ADP + H+ | cytosol | 2.7.1.33 | WP_002522082.1 | -
Phosphopantothenate-cysteine ligase | D-4'-Phosphopantothenate + CTP + L-Cysteine => N-((R)-4-Phosphopantothenoyl)-L-cysteine + CMP + H+ + Diphosphate | cytosol | 6.3.2.5 | WP_002517880.1 | -
Phosphopantothenoylcysteine decarboxylase | N-((R)-4-Phosphopantothenoyl)-L-cysteine + H+ => CO2 + Pantetheine 4'-phosphate | cytosol | 4.1.1.36 | WP_002517880.1 | -
Pantetheine-phosphate adenylyltransferase | ATP + H+ + Pantetheine 4'-phosphate => Dephospho-CoA + Diphosphate | cytosol | 2.7.7.3 | WP_002514272.1 | -
Dephospho-CoA kinase | ATP + Dephospho-CoA => ADP + CoA + H+ | cytosol | 2.7.1.24 | WP_011183739.1 | -
NAD diphosphatase | H2O + NAD+ => AMP + 2 H+ + NMN | cytosol | 3.6.1.9 | WP_002531030.1 or WP_009640224.1 | -
Nicotinamide-nucleotide adenylyltransferase | ATP + H+ + NMN => NAD+ + Diphosphate | cytosol | 2.7.7.18 | WP_002514786.1 | -
NAD kinase | ATP + NAD+ => ADP + H+ + NADP+ | cytosol | 2.7.1.23 | WP_002526374.1 | -
NAD nucleosidase | H2O + NAD+ => ADPribose + H+ + Nicotinamide | cytosol | 3.5.1.- | - | -
Nicotinamidase | H2O + Nicotinamide => Nicotinate + Ammonium | cytosol | 3.5.1.19 | WP_002531415.1 | -
Nicotinic acid mononucleotide pyrophosphorylase | ATP + H2O + Nicotinate + 5-Phospho-alpha-D-ribose 1-diphosphate => ADP + Nicotinate D-ribonucleotide + Phosphate + Diphosphate | cytosol | 6.3.4.21 | WP_002514680.1 | -
Pyridoxal kinase | ATP + Pyridoxal => ADP + H+ + Pyridoxal 5'-phosphate | cytosol | 2.7.1.35 | - | -
Ribosylnicotinamide kinase | ATP + N Ribosylnicotinamide C11H15N2O5 => ADP + H+ + NMN | cytosol | 2.7.1.22 | WP_011184032.1 | -
Coproporphyrinogen oxidase (O2 required) | Coproporphyrinogen III + 2 H+ + O2 => 2 CO2 + 2 H2O + Protoporphyrinogen IX | cytosol | 1.3.3.3 | WP_002521771.1 | -
Protoporphyrinogen oxidase (aerobic) | 1.5 O2 + Protoporphyrinogen IX => 3 H2O + Protoporphyrin | cytosol | 1.3.3.4 | WP_011183984.1 | -
Glutamate-1-semialdehyde aminotransferase | L-Glutamate 1-semialdehyde <=> 5-Amino-4-oxopentanoate | cytosol | 5.4.3.8 | WP_002531199.1 | -
Porphobilinogen synthase | 2 5-Amino-4-oxopentanoate => H+ + 2 H2O + Porphobilinogen | cytosol | 4.2.1.24 | WP_002517059.1 | -
Hydroxymethylbilane synthase | H2O + 4 Porphobilinogen => Hydroxymethylbilane + 4 Ammonium | cytosol | 4.3.1.8 | WP_002518712.1 | -
Uroporphyrinogen-III synthase | Hydroxymethylbilane => H2O + Uroporphyrinogen III | cytosol | 4.2.1.75 | WP_002517192.1 | -
Uroporphyrinogen methyltransferase | 2 S-Adenosyl-L-methionine + Uroporphyrinogen III => 2 S-Adenosyl-L-homocysteine + Dihydrosirohydrochlorin + H+ | cytosol | 2.1.1.107 | WP_002517252.1 | -
Sirohydrochlorin dehydrogenase (NAD) | Dihydrosirohydrochlorin + NAD+ => H+ + NADH + Sirohydrochlorin | cytosol | 1.3.1.76 | WP_002517252.1 | -
SHCHD3 | Dihydrosirohydrochlorin + NAD+ => H+ + NADH + Sirohydrochlorin 2 | cytosol | - | WP_002517252.1 | -
Uroporphyrinogen decarboxylase (uroporphyrinogen III) | 4 H+ + Uroporphyrinogen III => 4 CO2 + Coproporphyrinogen III | cytosol | 4.1.1.37 | WP_002531196.1 | -
Glutamyl-tRNA reductase | L-Glutamyl-tRNA(Glu) + H+ + NADPH => L-Glutamate 1-semialdehyde + NADP+ + TRNA (Glu) | cytosol | 1.2.1.70 | WP_002531195.1 | -
Glutamyl-tRNA synthetase | ATP + L-Glutamate + TRNA (Glu) => AMP + L-Glutamyl-tRNA(Glu) + Diphosphate | cytosol | 6.1.1.24 | WP_002516065.1 or WP_009640076.1 | -

Subsystem: Cofactor and Prosthetic Group Biosynthesis